Sulfur relay system - Leptolyngbya sp. 7M
KEGG pathway lept04122
Organism: Leptolyngbya sp. 7M (Prokaryotes > Bacteria > Cyanobacteriota > Leptolyngbya)
The steps and any description are KEGG's general ones. This genome's genes are matched to them by orthology.
Only part of this genome's gene assignments is listed here.
Class: Genetic Information Processing > Folding, sorting and degradation

## Genes
  mnmA (JVX88_04175): tRNA-uridine 2-sulfurtransferase [K00566; EC 2.8.1.13]
  JVX88_17220: sulfurtransferase [K01011; EC 2.8.1.1, 2.8.1.2]
  thiS (JVX88_09530): sulfur carrier protein [K03154]
  JVX88_14255: molybdenum cofactor biosynthesis protein MoaE [K03635; EC 2.8.1.12]
  moaC (JVX88_26450): cyclic pyranopterin monophosphate synthase [K03637; EC 4.6.1.17]
  moeB (JVX88_08345): sulfur-carrier protein adenylyltransferase/sulfurtransferase [K21147; EC 2.7.7.80, 2.7.7.-, 2.8.1.11, 2.8.1.-]
